L_lactis_3A (DriesClose/Validation-PaRMMoSaHN): arsenate detoxification I
Organism: an organism or community that the file does not name
3 reactions and 27 genes.

1. ATP phosphohydrolase (protein-secreting) (rxn00062_c0), EC 7.1.2.2, 3.6.3.14
   H2O + ATP => Phosphate + H+ + ADP  (cytosol)
   Genes: (EABAIN_09625 and EABAIN_09635) or EABAIN_01215 or EABAIN_01505 or EABAIN_01510 or EABAIN_01770 or EABAIN_01775 or EABAIN_03895 or EABAIN_05365 or EABAIN_05520 or EABAIN_06840 or EABAIN_06845 or EABAIN_09280 or EABAIN_09285 or EABAIN_09605 or EABAIN_09790
   KEGG R00086; MetaNetX MNXR96131

2. phosphate-transporting ATPase (rxn05145_c0), EC 3.6.3.27, 3.A.1.7.-, 7.3.2.1
   H2O [cytosol] + ATP [cytosol] + Phosphate [extracellular space] => 2 Phosphate [cytosol] + H+ [cytosol] + ADP [cytosol]
   Genes: EABAIN_01715 or EABAIN_02315 or EABAIN_05365 or EABAIN_06205 or EABAIN_09280 or EABAIN_09285 or EABAIN_09605 or EABAIN_09790 or EABAIN_12315
   MetaNetX MNXR102870

3. ATP phosphohydrolase (ferric-ion-transporting) (rxn05195_c0), EC 3.6.3.30, 7.2.2.e
   H2O [cytosol] + ATP [cytosol] + fe3 [extracellular space] => Phosphate [cytosol] + H+ [cytosol] + fe3 [cytosol] + ADP [cytosol]
   Genes: EABAIN_01510 or EABAIN_01715 or EABAIN_01860 or EABAIN_01870 or EABAIN_02315 or EABAIN_03895 or EABAIN_04460 or EABAIN_06205 or EABAIN_07085 or EABAIN_07090 or EABAIN_07095 or EABAIN_12835
   MetaNetX MNXR99525

Genes: EABAIN_09625, EABAIN_09635, EABAIN_01215, EABAIN_01505, EABAIN_01510, EABAIN_01770, EABAIN_01775, EABAIN_03895, EABAIN_05365, EABAIN_05520, EABAIN_06840, EABAIN_06845, EABAIN_09280, EABAIN_09285, EABAIN_09605, EABAIN_09790, EABAIN_01715, EABAIN_02315, EABAIN_06205, EABAIN_12315, EABAIN_01860, EABAIN_01870, EABAIN_04460, EABAIN_07085, EABAIN_07090, EABAIN_07095, EABAIN_12835